A KEGG organism pathway
Organism: Burkholderia thailandensis MSMB121 (Prokaryotes > Bacteria > Betaproteobacteria > Burkholderia)
Derived from the reference map by orthology, which does not show that the pathway is active here.

## Genes
recJ (BTI_1356): single-stranded-DNA-specific exonuclease RecJ [K07462; EC 3.1.-.-]
BTI_2172: single-strand binding family protein [K03111]
ssb (BTI_3200): single-stranded DNA-binding protein [K03111]
recO (BTI_1203): DNA repair protein RecO [K03584]
recR (BTI_1714): recombination protein RecR [K06187]
recA (BTI_3044): protein RecA [K03553]
polA (BTI_5215): DNA polymerase I family protein [K02335; EC 2.7.7.7]
ruvA (BTI_706): Holliday junction DNA helicase RuvA [K03550]
ruvB (BTI_705): Holliday junction DNA helicase RuvB [K03551; EC 5.6.2.4]
ruvC (BTI_707): crossover junction endodeoxyribonuclease RuvC [K01159; EC 3.1.21.10]
BTI_483: divergent AAA domain protein [K03655; EC 5.6.2.4]
recG (BTI_741): ATP-dependent DNA helicase RecG [K03655; EC 5.6.2.4]
recB (BTI_2556): exodeoxyribonuclease V, beta subunit [K03582; EC 3.1.11.5]
recC (BTI_2557): exodeoxyribonuclease V, gamma subunit [K03583; EC 3.1.11.5]
recD (BTI_2555): exodeoxyribonuclease V, alpha subunit [K03581; EC 3.1.11.5]
dnaE (BTI_2718): DNA polymerase III, alpha subunit [K02337; EC 2.7.7.7]
BTI_1593: DNA polymerase III beta subunit, central domain protein [K02338; EC 2.7.7.7]
dnaN (BTI_32): DNA polymerase III, beta subunit [K02338; EC 2.7.7.7]
dnaX (BTI_1712): DNA polymerase III, subunit gamma and tau [K02343; EC 2.7.7.7]
holA (BTI_672): DNA polymerase III, delta subunit [K02340; EC 2.7.7.7]
holB (BTI_1646): DNA polymerase III, delta' subunit [K02341; EC 2.7.7.7]
BTI_1054: exonuclease, DNA polymerase III, epsilon subunit family domain protein [K02342; EC 2.7.7.7]
dnaQ (BTI_2490): DNA polymerase III, epsilon subunit [K02342; EC 2.7.7.7]
BTI_2861: DNA polymerase III chi subunit, HolC family protein [K02339; EC 2.7.7.7]
priA (BTI_170): primosomal protein N' [K04066; EC 5.6.2.4]
BTI_1668: putative primosomal replication protein n [K02686]

This pathway is Homologous recombination - Burkholderia thailandensis MSMB121.
KEGG pathway btd03440
Class: Genetic Information Processing > Replication and repair

Homologous recombination (HR) is essential for the accurate repair of DNA double-strand breaks (DSBs), potentially lethal lesions. HR takes place in the late S-G2 phase of the cell cycle and involves the generation of a single-stranded region of DNA, followed by strand invasion, formation of a Holliday junction, DNA synthesis using the intact strand as a template, branch migration and resolution. It is investigated that RecA/Rad51 family proteins play a central role. The breast cancer susceptibility protein Brca2 and the RecQ helicase BLM (Bloom syndrome mutated) are tumor suppressors that maintain genome integrity, at least in part, through HR.
